Pathway: Fructose and mannose metabolism - Bacillus amyloliquefaciens IT-45
KEGG pathway bami00051
Organism: Bacillus amyloliquefaciens IT-45 (Prokaryotes > Bacteria > Bacilli > Bacillus)
Genes are placed on KEGG's reference pathway by orthology. The organism may not use every step.
Class: Metabolism > Carbohydrate metabolism

[Reactions]
- D-Fructose 6-phosphate <=> D-Mannose 6-phosphate. D-Mannose 6-phosphate <=> D-Fructose 6-phosphate (R00772, EC 5.3.1.8). Catalysed by mannose-6-phosphate isomerase: KSO_001135, KSO_002615, KSO_007290.
- D-Fructose => D-Fructose 6-phosphate. ATP + D-Fructose <=> ADP + D-Fructose 6-phosphate (R00760, EC 2.7.1.4). Catalysed by fructokinase: KSO_001140, KSO_016490.
- D-Fructose 6-phosphate => D-Fructose 1,6-bisphosphate. ATP + D-Fructose 6-phosphate <=> ADP + D-Fructose 1,6-bisphosphate (R00756, EC 2.7.1.11). Catalysed by 6-phosphofructokinase 1: KSO_005910.
- D-Fructose 1,6-bisphosphate => D-Fructose 6-phosphate. D-Fructose 1,6-bisphosphate + H2O <=> D-Fructose 6-phosphate + Orthophosphate (R00762, EC 3.1.3.11). Catalysed by fructose-1,6-bisphosphatase II: glpX (KSO_001900); fructose-1,6-bisphosphatase III: KSO_000595.
- D-Fructose 1,6-bisphosphate <=> D-Glyceraldehyde 3-phosphate. D-Fructose 1,6-bisphosphate <=> Glycerone phosphate + D-Glyceraldehyde 3-phosphate (R01068, EC 4.1.2.13). Catalysed by fructose-bisphosphate aldolase, class II: KSO_001885.
- D-Glyceraldehyde 3-phosphate <=> Glycerone phosphate (R01015, EC 5.3.1.1). Catalysed by triosephosphate isomerase (TIM): tpiA (KSO_003490).
- D-Fructose 1-phosphate <=> Glycerone phosphate + D-Glyceraldehyde (R02568, EC 4.1.2.13). Catalysed by fructose-bisphosphate aldolase, class II: KSO_001885.
- D-Fructose 1-phosphate => D-Fructose 1,6-bisphosphate. ATP + D-Fructose 1-phosphate <=> ADP + D-Fructose 1,6-bisphosphate (R13203, EC 2.7.1.56). Catalysed by 1-phosphofructokinase: KSO_012295.
- D-Fructose => D-Fructose 1-phosphate. Protein N(pi)-phospho-L-histidine + D-Fructose <=> Protein histidine + D-Fructose 1-phosphate (R03232, EC 2.7.1.202). Catalysed by fructose PTS system EIIBC or EIIC component: KSO_012290.
- D-Mannose => D-Mannose 6-phosphate. Protein N(pi)-phospho-L-histidine + D-Mannose <=> Protein histidine + D-Mannose 6-phosphate (R02630, EC 2.7.1.191). Catalysed by mannose PTS system EIIBCA component: KSO_007285.
- 1,4-beta-D-Mannan => D-Mannose. 1,4-beta-D-Mannan + (n-1) H2O <=> n D-Mannose (R01332, EC 3.2.1.78). Catalysed by mannan endo-1,4-beta-mannosidase: KSO_001130.
- D-Sorbitol <=> D-Fructose. D-Sorbitol + NAD+ <=> D-Fructose + NADH + H+ (R00875, EC 1.1.1.14). Catalysed by L-iditol 2-dehydrogenase: KSO_016500.
- alpha-D-Glucose <=> D-Fructose (R00878, EC 5.3.1.5). Catalysed by xylose isomerase: KSO_010675.
- D-Allose 6-phosphate <=> D-Allulose 6-phosphate (R09030, EC 5.3.1.6). Catalysed by ribose 5-phosphate isomerase B: KSO_001985.
- D-Mannitol 1-phosphate <=> D-Fructose 6-phosphate. D-Mannitol 1-phosphate + NAD+ <=> D-Fructose 6-phosphate + NADH + H+ (R00758, EC 1.1.1.17). Catalysed by mannitol-1-phosphate 5-dehydrogenase: KSO_017560.
- Mannitol => D-Mannitol 1-phosphate. Protein N(pi)-phospho-L-histidine + Mannitol <=> Protein histidine + D-Mannitol 1-phosphate (R02704, EC 2.7.1.197). Catalysed by mannitol PTS system EIIA component: KSO_017565; mannitol PTS system EIICBA or EIICB component: KSO_017570.
